A KEGG organism pathway
Organism: Lactobacillus amylovorus GRL 1112 (Prokaryotes > Bacteria > Bacilli > Lactobacillus)
Derived from the reference map by orthology, which does not show that the pathway is active here.

Reactions
  L-Selenocystathionine => Selenohomocysteine. L-Selenocystathionine + H2O <=> Selenohomocysteine + Ammonia + Pyruvate (R04941, EC 4.4.1.13). Catalysed by cysteine-S-conjugate beta-lyase: LA2_03950.
  L-Selenomethionine => Selenomethionyl-tRNA(Met). ATP + L-Selenomethionine + tRNA(Met) <=> AMP + Diphosphate + Selenomethionyl-tRNA(Met) (R04773, EC 6.1.1.10). Catalysed by methionyl-tRNA synthetase: LA2_01215.
  Selenite => Hydrogen selenide. Hydrogen selenide + 3 NADP+ + 3 H2O <=> Selenite + 3 NADPH + 5 H+ (R03596, EC 1.8.1.9). Catalysed by thioredoxin reductase (NADPH): LA2_03500.
  Methylselenic acid => Methaneselenol. 2 NADPH + 2 H+ + Methylselenic acid <=> 2 NADP+ + 2 H2O + Methaneselenol (R09372, EC 1.8.1.9). Catalysed by thioredoxin reductase (NADPH): LA2_03500.

Name of this pathway: Selenocompound metabolism - Lactobacillus amylovorus GRL 1112
KEGG pathway lam00450
Class: Metabolism > Metabolism of other amino acids
